AGORA 1.03 Streptococcus intermedius JTH08: Pyrimidine catabolism
Organism: Streptococcus intermedius JTH08
13 reactions and 9 genes.

- dCMP + Water + proton ⇌ dUMP + Ammonium in the cytosol. DCMP Deaminase (EC 3.5.4.12), encoded by g.27005.CDS.513.
- dUMP + Water → Deoxyuridine + hydrogenphosphate in the cytosol. 5-Nucleotidase (dUMP) (EC 3.1.3.5, 3.1.3.89), no gene assigned.
- dCTP + 2 Water → dUMP + Ammonium + Diphosphate in the cytosol. dCTP aminohydrolase (dUMP-forming), encoded by g.27005.CDS.449.
- Deoxycytidine + Water + proton → Deoxyuridine + Ammonium in the cytosol. Deoxycytidine Deaminase (EC 3.5.4.5), encoded by g.27005.CDS.449 or g.27005.CDS.1523.
- dUTP + Water → dUMP + proton + Diphosphate in the cytosol. DUTP Diphosphatase (EC 3.6.1.-, 3.6.1.23, 3.6.1.9), encoded by g.27005.CDS.1226 or g.27005.CDS.692.
- Water + UMP → hydrogenphosphate + Uridine in the cytosol. 5-Nucleotidase (UMP) (EC 3.1.3.5), no gene assigned.
- hydrogenphosphate + Uridine ⇌ alpha-D-Ribose 1-phosphate + uracil in the cytosol. Pyrimidine-Nucleoside Phosphorylase (Uracil) (EC 2.4.2.2, 2.4.2.3), encoded by g.27005.CDS.739 or (g.27005.CDS.1448 or g.27005.CDS.1265).
- cytosine + alpha-D-Ribose 1-phosphate ⇌ Cytidine + hydrogenphosphate in the cytosol. pyrimidine nucleoside phosphorylase cytosine, encoded by g.27005.CDS.739.
- Cytidine + Water + proton → Ammonium + Uridine in the cytosol. Cytidine Deaminase (EC 3.5.4.5), encoded by g.27005.CDS.449 or g.27005.CDS.1523.
- CMP + Water → Cytidine + hydrogenphosphate in the cytosol. 5-Nucleotidase (CMP) (EC 3.1.3.5, 3.1.3.91), no gene assigned.
- dTMP + Water → hydrogenphosphate + Thymidine in the cytosol. 5-Nucleotidase (dTMP) (EC 3.1.3.35, 3.1.3.5, 3.1.3.89), no gene assigned.
- 5,6-dihydrouracil + Nicotinamide adenine dinucleotide → proton + Nicotinamide adenine dinucleotide - reduced + uracil in the cytosol. 5, 6-Dihydrouracil:NAD+ Oxidoreductase, encoded by g.27005.CDS.827.
- proton + Nicotinamide adenine dinucleotide - reduced + Thymine → 5,6-dihydrothymine + Nicotinamide adenine dinucleotide in the cytosol. 5, 6-Dihydrothymine:NAD+ Oxidoreductase (EC 1.3.1.1), encoded by g.27005.CDS.827.